2702.165 (emmamglass/Gardnerella_Pangenome), a genome-scale metabolic model of Gardnerella vaginalis: subsystems with one or two reactions
The model file names no subsystems; reactions are grouped by the subsystem or pathway that their identifiers have in BiGG, VMH, KEGG or MetaCyc, so a group may be only a fragment of its pathway.
The model names genes by KEGG entries, such as aai:AARI_04680. These are probably homologs, not this organism's own genes.

molybdenum cofactor biosynthesis
1. Adenylyl-Molybdopterin:Molybdate Molybdate Transferase (Amp-Forming) (rxn16583_c), EC 2.10.1.1
   H+ + Molybdate + 5'-O-{[({[(5aR,8R,9aR)-2-amino-4-oxo-6-sulfanyl-7-sulfido-3,5,5a,8,9a,10-hexahydro-4H-pyrano[3,2-g]pteridin-8-yl]methoxy}phosphinato)oxy]phosphinato}adenosine <-> Mo-molybdopterin + H2O + AMP  (cytosol)
   Genes: aai:AARI_04680 or iva:Isova_2221

Chloroalkane and chloroalkene degradation
1. Reduced Ferredoxin:Acetylene Oxidoreductase (Atp-Hydrolysing) (rxn06926_c), EC 1.18.6.1
   Ethyne + H2O + ATP + H+ + Reducedferredoxin <-> Ethylene + ADP + Phosphate + Oxidizedferredoxin  (cytosol)
   Genes: mmob:F6R98_04795 or cyp:PCC8801_1785
2. cis-3-Chloro-2-propene-1-ol:NAD+ oxidoreductase (rxn14089_c), EC 1.1.1.1
   cis-3-Chloro-2-propene-1-ol + NAD <-> cis-3-Chloroallyl aldehyde + NADH + H+  (cytosol)
   Genes: gvg:HMPREF0421_20841 or gvh:HMPREF9231_0240

Styrene degradation
1. Acrylamidase (rxn38278_c), EC 3.5.1.4
   Acrylamide + H2O -> Acrylate + NH3  (cytosol)
   Genes: vei:Veis_0353 or lagg:B0E33_10030

Taurine and hypotaurine metabolism
1. Acetyl-Coa:Phosphate Acetyltransferase (rxn34298_c), EC 2.3.1.8
   Acetyl-CoA + Phosphate <-> Acetylphosphate + CoA  (cytosol)
   Genes: gvh:HMPREF9231_0975
2. Acetate Kinase (Ec:2.7.2.1) (rxn34299_c), EC 2.7.2.15
   Acetate + ATP <-> ADP + Acetylphosphate  (cytosol)
   Genes: gvh:HMPREF9231_0976

Chlorocyclohexane and chlorobenzene degradation
1. Chloroacetic acid halidohydrolase (rxn03599_c), EC 3.8.1.2, 3.8.1.3
   Chloroacetic acid + H2O <-> Cl- + Glycolate + H+  (cytosol)
   Genes: gvg:HMPREF0421_20683

enterobacterial common antigen biosynthesis
1. Udp-N-Acetyl-D-Glucosamine:Undecaprenyl-Phosphate N-Acetyl-D-Glucosamine Phosphotransferase (rxn08040_c), EC 2.7.8.33
   UDP-N-acetylglucosamine + Undecaprenylphosphate <-> UMP + Undecaprenyl diphospho N-acetyl-glucosamine  (cytosol)
   Genes: gvg:HMPREF0421_20944

Sphingolipid metabolism
1. Sulfatide sulfohydrolase (rxn06798_c), EC 3.1.6.1, 3.1.6.8
   Sulfatide + H2O <-> Sulfate + H+ + Cerebroside  (cytosol)
   Genes: vir:X953_15095
2. Acylneuraminyl hydrolase (rxn15443_c), EC 3.2.1.18
   Cerebroside + 5-acetamido-3,5-dideoxy-D-glycero-beta-D-galacto-non-2-ulopyranosonate <-> GM4 + H2O  (cytosol)
   Genes: bbp:BBPR_1794 or bbi:BBIF_1734 or gvh:HMPREF9231_0063

Butirosin and neomycin biosynthesis
1. FMN reductase (rxn13939_c), EC 1.5.1.-, 1.5.1.29, 1.5.1.38
   FMN + NADPH + H+ <-> FMNH2 + NADP  (cytosol)
   Genes: gvg:HMPREF0421_20229

D-Alanine metabolism
1. ALAR (rxn38030_c), EC 5.1.1.1
   L-Alanine <-> D-Alanine  (cytosol)
   Genes: coa:DR71_1499 or rrs:RoseRS_2559 or gvg:HMPREF0421_20911
2. ALAALAr (rxn38070_c), EC 6.3.2.4
   2 D-Alanine + ATP -> Ala-Ala + ADP + Phosphate + H+  (cytosol)
   Genes: gvg:HMPREF0421_20313

pyruvate fermentation to acetate and lactate I
1. Pyruvate Dehydrogenase (rxn30418_c), EC 1.2.1.-, 1.2.1.M10, 1.2.4.1
   Pyruvate + NAD + CoA <-> NADH + CO2 + Acetyl-CoA  (cytosol)
   Genes: oih:OB1415

superpathway of cytosolic glycolysis (plants), pyruvate dehydrogenase and TCA cycle
1. 2-Oxoglutarate dehydrogenase complex (rxn17745_c), EC 1.2.1.M9, 1.2.4.2, 1.8.1.4
   2-Oxoglutarate + NAD + CoA <-> Succinyl-CoA + NADH + CO2  (cytosol)
   Genes: oih:OB1415

Sulfur metabolism
1. alkanesulfonate, reduced-FMN:oxygen oxidoreductase (rxn07204_c), EC 1.14.14.5
   Alkanesulfonate + O2 + FMNH2 <-> Sulfite + RCHO + H2O + FMN  (cytosol)
   Genes: pam:PANA_1376

Biotin metabolism
1. Biotin:CoA ligase (AMP-forming) (rxn00792_c), EC 6.2.1.11, 6.3.4.10, 6.3.4.11
   BIOT + ATP -> Biotinyl-5-AMP + PPi  (cytosol)
   Genes: dga:DEGR_01000 or gvh:HMPREF9231_1192
2. Biotinyl-5'-AMP:apo-[carboxylase] ligase (AMP-forming) (rxn06864_c), EC 6.3.4.10, 6.3.4.11, 6.3.4.15
   Apo-[carboxylase] + Biotinyl-5-AMP <-> Holo-[carboxylase] + AMP + 2 H+  (cytosol)
   Genes: dga:DEGR_01000 or gvh:HMPREF9231_1192

base-degraded thiamine salvage
1. 4-amino-5-aminomethyl-2-methylpyrimidine aminohydrolase (rxn16839_c), EC 3.5.99.2
   NH3 + Toxopyrimidine -> (4-amino-2-methylpyrimidin-5-yl)methanaminium + H2O + H+  (cytosol)
   Genes: gvh:HMPREF9231_0569

Butanoate metabolism
1. 4-Hydroxybutanoate:NAD+ oxidoreductase (rxn38972_c), EC 1.1.1.61, 1.2.1.16
   4-Oxobutanoate + NADH + H+ <-> 4-Hydroxybutanoate + NAD  (cytosol)
   Genes: gvh:HMPREF9231_0570
2. butanal dehydrogenase (rxn34627_c), EC 1.2.1.10, 1.2.1.57, 1.2.1.87
   Butanal + NAD + CoA <-> NADH + H+ + Butyryl-CoA  (cytosol)
   Genes: gvh:HMPREF9231_0240

Citrate cycle (TCA cycle)
1. Complex_II (rxn30643_c), EC 1.3.5.1
   Succinate + Q <-> Fumarate + QH2  (cytosol)
   Genes: gvg:HMPREF0421_20564 or gvh:HMPREF9231_0611
2. Fumarate Hydratase (rxn33856_c), EC 4.2.1.2
   L-Malate <-> H2O + Fumarate  (cytosol)
   Genes: ccv:CCV52592_0433

Biosynthesis of ansamycins
1. 1-deoxy-1-imino-D-erythrose 4-phosphate synthase (rxn38499_c), EC 2.2.1.1
   Aminofructose 6-phosphate + ribose-5-phosphate <-> Iminoerythrose 4-phosphate + Sedoheptulose7-phosphate  (cytosol)
   Genes: apv:Apar_0129 or gva:HMPREF0424_0902

S-methyl-5'-thioadenosine degradation III
1. S-Methyl-5'-Thioadenosine Amidohydrolase (rxn16503_c), EC 3.5.4.31
   5-Methylthioadenosine + H2O + H+ <-> 5'-Deoxy-5'-methylthioinosine + NH3  (cytosol)
   Genes: tgg:A3K92_09005

Steroid hormone biosynthesis
1. Estrone 3-sulfate sulfohydrolase (rxn02798_c), EC 3.1.6.1, 3.1.6.2
   Estrone 3-sulfate + H2O -> Estrone + Sulfate + H+  (cytosol)
   Genes: vir:X953_15095

N-Glycan biosynthesis
1. GDPmannose:dolichyl-phosphate O-beta-D-mannosyltransferase (rxn05918_c), EC 2.4.1.83
   GDP-mannose + Dolichyl phosphate + H+ <-> Dolichyl phosphate D-mannose + GDP  (cytosol)
   Genes: nph:NP_4658A or clg:Calag_0379

Glycosphingolipid biosynthesis - ganglio series
1. N-Acetyl-D-galactosaminyl-(N-acetylneuraminyl)-D-galactosyl-D- glucosylceramide N-acetylhexosaminohydrolase (rxn15478_c), EC 3.2.1.52
   GM2 + H2O <-> N-Acetyl-beta-D-galactosamine + GM3  (cytosol)
   Genes: gdj:Gdia_1396

Cyanoamino acid metabolism
1. (R)-Prunasin beta-D-glucohydrolase (rxn15343_c), EC 3.2.1.118
   H2O + (R)-Prunasin <-> Mandelonitrile + ALPHA-D-GLUCOSE  (cytosol)
   Genes: now:GBF35_11770
2. amygdalin beta-glucosidase (rxn15387_c), EC 3.2.1.117
   (R)-Prunasin + ALPHA-D-GLUCOSE <-> (R)-Amygdalin + H2O  (cytosol)
   Genes: now:GBF35_11770

Phenylpropanoid biosynthesis
1. Beta-D-Glucosyl-2-Coumarinate Glucohydrolase (rxn33569_c), EC 3.2.1.21
   beta-D-Glucosyl-2-coumarinate + H2O <-> 2-Coumarinate + beta-D-Glucose  (cytosol)
   Genes: now:GBF35_11770

superpathway of seleno-compound metabolism
1. O3-Acetyl-L-serine acetate-lyase (adding hydrogen sulfide) (rxn35480_c), EC 2.5.1.47
   O-Acetyl-L-serine + Selenide <-> Acetate + Selenocysteine  (cytosol)
   Genes: pfla:Pflav_073950 or gvg:HMPREF0421_21031

Fatty Acid Degradation
1. Acetyl-Coa C-Acyltransferase, Putative / 3-Ketoacyl-Coa Thiolase, Putative (rxn31210_c), EC 2.3.1.9
   2 Acetyl-CoA <-> Acetoacetyl-CoA + CoA  (cytosol)
   Genes: gvh:HMPREF9231_0432
2. primary_alcohol:NAD+ oxidoreductase (rxn05871_c), EC 1.1.1.1, 1.1.1.71
   1-Alcohol + NAD <-> NADH + H+ + RCHO  (cytosol)
   Genes: gvg:HMPREF0421_20841 or gvh:HMPREF9231_0240

Fatty acid elongation
1. Acetyl-Coa C-Acyltransferase, Putative / 3-Ketoacyl-Coa Thiolase, Putative (rxn19980_c), EC 2.3.1.16, 2.3.1.9
   Butyryl-CoA + Acetyl-CoA <-> 3-Oxohexanoyl-CoA + CoA  (cytosol)
   Genes: gvh:HMPREF9231_0432

Naphthalene degradation
1. Alcohol:Nad+ Oxidoreductase (rxn31891_c), EC 1.1.1.1
   (2-Naphthyl)methanol + NAD <-> 2-Naphthaldehyde + NADH + H+  (cytosol)
   Genes: gvg:HMPREF0421_20841 or gvh:HMPREF9231_0240
2. 1-Hydroxymethylnaphthalene:Nad+ Oxidoreductase (rxn04726_c), EC 1.1.1.1
   1-Naphthalenemethanol + NAD <-> 1-Naphthaldehyde + NADH + H+  (cytosol)
   Genes: gvg:HMPREF0421_20841 or gvh:HMPREF9231_0240

Retinol metabolism
1. Retinol Dehydrogenase (rxn32074_c), EC 1.1.1.1, 1.1.1.105
   Retinol + NAD <-> Retinal + NADH + H+  (cytosol)
   Genes: gvg:HMPREF0421_20841

cyanate degradation
1. Carbonic acid hydro-lyase (rxn37640_c), EC 4.2.1.1
   H+ + H2CO3 <-> H2O + CO2  (cytosol)
   Genes: gvh:HMPREF9231_0030

Synthesis and degradation of ketone bodies
1. Hydroxymethylglutaryl Coa Synthase, Mitochondrial (rxn30395_c), EC 2.3.3.10, 4.1.3.5
   H2O + Acetyl-CoA + Acetoacetyl-CoA -> CoA + H+ + HMG-CoA  (cytosol)
   Genes: gvh:HMPREF9231_0430

Caprolactam degradation
1. epsilon-Caprolactone lactonohydrolase (rxn02663_c), EC 3.1.1.-, 3.1.1.17
   2-Oxepanone + H2O -> 6-Hydroxyhexanoate + H+  (cytosol)
   Genes: lmoi:VV02_08280

Zeatin biosynthesis
1. delta2-isopentenyl-diphosphate:tRNA isopentenyltransferase (rxn14073_c), EC 2.5.1.75
   tRNA + DMAPP <-> tRNA containing 6-isopentenyladenosine + PPi  (cytosol)
   Genes: gvh:HMPREF9231_0969

Histidine metabolism
1. 5-Amino-2-oxopentanoate:2-oxoglutarate aminotransferase (rxn38148_c), EC 2.6.1.9
   imidazole acetol-phosphate + L-Glutamate <-> L-histidinol-phosphate + 2-Oxoglutarate  (cytosol)
   Genes: gvg:HMPREF0421_21299
2. L-Histidine Carboxy-Lyase (Histamine-Forming) (rxn00866_c), EC 4.1.1.22, 4.1.1.28
   H+ + L-Histidine -> Histamine + CO2  (cytosol)

Nitrotoluene degradation
1. rxn07824 (rxn07824_c), EC 1.12.99.6, 1.2.7.1, 1.2.99.2
   2,4-Diamino-6-nitrotoluene <-> 2,4-Diamino-6-hydroxylaminotoluene  (cytosol)
   Genes: cthm:CFE_0172

Ascorbate and aldarate metabolism
1. rxn07486 (rxn07486_c), EC 2.7.1.69
   L-Ascorbate + Protein N-pros-phosphohistidine <-> L-Ascorbate 6-phosphate + Protein histidine  (cytosol)
   Genes: gvh:HMPREF9231_0676

Glutathione metabolism
1. Cytosol Aminopeptidase (rxn31689_c), EC 3.4.11.1, 3.4.11.2, 3.4.11.23
   R-S-Cysteinylglycine + H2O <-> R-S-Alanine + Glycine  (cytosol)
   Genes: gvg:HMPREF0421_21190
2. L-cysteinylglycine dipeptidase (rxn32991_c), EC 3.4.11.1, 3.4.11.2, 3.4.11.23
   Cys-Gly + H2O <-> Glycine + L-Cysteine  (cytosol)
   Genes: gvg:HMPREF0421_21190

Lysine degradation
1. L-Lysine Carboxy-Lyase (Cadaverine-Forming) (rxn00322_c), EC 4.1.1.18
   L-Lysine + H+ -> Cadaverine + CO2  (cytosol)

adenine salvage
1. Adenine Deaminase (rxn29986_c), EC 3.5.4.2
   H2O + H+ + Adenine <-> NH3 + HYXN  (cytosol)

superpathway of indole-3-acetate conjugate biosynthesis
1. rxn46381_c
   ATP + L-Leucine + Indoleacetate -> PPi + AMP + H+  (cytosol)

oleate biosynthesis III (cyanobacteria)
1. glycerol-3-phosphate acyltransferase (C18:0) (rxn34959_c)
   Glycerol-3-phosphate + Stearoyl-[acyl-carrier protein] <-> 1-octadecanoyl-sn-glycerol 3-phosphate + ACP  (cytosol)

L-methionine biosynthesis IV (archaea)
1. rxn41427_c, EC 2.8.1.m
   2 Reduced-ferredoxins + 3 H+ + H2S + L-Aspartate4-semialdehyde <-> 2 Oxidized-ferredoxins + H2O + Homocysteine  (cytosol)

hydrogen sulfide biosynthesis II (mammalian)
1. rxn45238_c
   L-Cysteine <-> H2S + (2R)-2-azaniumyl-4-{[(2R)-2-azaniumyl-2-carboxylatoethyl]sulfanyl}butanoate  (cytosol)

Steroid biosynthesis
1. (S)-2,3-Epoxysqualene mutase (cyclizing, cycloartenol-forming) (rxn02291_c), EC 5.4.99.8
   Squalene 2,3-oxide <-> Cycloartenol  (cytosol)

superpathway of coenzyme A biosynthesis III (mammals)
1. type III pantothenate kinase (rxn42076_c), EC 2.7.1.33
   ADP + H+ -> ATP + PAN  (cytosol)

assimilatory sulfate reduction II
1. SULFITE-REDUCTASE-FERREDOXIN-RXN (rxn29004_c), EC 1.8.7.1
   3 H2O + H2S + 6 Oxidized-ferredoxins <-> 6 H+ + Sulfite + 6 Reduced-ferredoxins  (cytosol)

lupanine biosynthesis
1. RXN-8688 (rxn25073_c)
   4 Pyruvate + 3 Cadaverine <-> Aphylline + 3 H2O + 4 L-Alanine + H+  (cytosol)
2. RXN-8692 (rxn25075_c)
   Aphylline <-> Lupanine  (cytosol)

lovastatin biosynthesis
1. Acyl-Coa:Malonyl-Coa C-Acyltransferase (Decarboxylating, Oxoacyl- And Enoyl-Reducing, Thioester-Hydrolysing) (rxn07217_c), EC 2.3.1.161
   11 NADPH + S-Adenosyl-L-methionine + Acetyl-CoA + 18 H+ + 8 Malonyl-CoA -> 6 H2O + 11 NADP + 9 CoA + 8 CO2 + S-Adenosyl-homocysteine + Dihydromonacolin L  (cytosol)

archaetidylserine and archaetidylethanolamine biosynthesis
1. rxn45744_c
   16 Oxidized-ferredoxins + (2S)-2,3-bis{[(3R,7R,11R)-3,7,11,15-tetramethylhexadecyl]oxy}propyl phosphate <-> 16 H+ + 2,3-Bis-O-(geranylgeranyl)glycerol 1-phosphate + 16 Reduced-ferredoxins  (cytosol)

iron reduction and absorption
1. RXN-9458.ce (rxn25583_c)
   2 Fe2+ [extracellular] <-> 2 Fe2+ [cytosol]

capsaicin biosynthesis
1. RXN-8926 (rxn25238_c)
   Isobutyryl-CoA + 3 H2O + H+ + 2 Malonyl-acyl-carrierprotein- <-> (E)-8-methyl-6-nonenoate + 4 O2 + CoA + 2 ACP  (cytosol)

hydrogen production I
1. bifurcating [FeFe] hydrogenase (rxn22535_c), EC 1.12.1.4
   NAD + 2 H2 + 2 Oxidized-ferredoxins <-> NADH + 3 H+ + 2 Reduced-ferredoxins  (cytosol)

nitrogen fixation I (ferredoxin)
1. NITROGENASE-RXN (rxn38183_c), EC 1.18.6.1
   16 H2O + 16 ATP + N2 + 8 Reduced-ferredoxins <-> 16 ADP + 16 Phosphate + 2 NH3 + 6 H+ + H2 + 8 Oxidized-ferredoxins  (cytosol)

1,3-propanediol biosynthesis (engineered)
1. D-glucose transport in via proton symport (rxn05573_c)
   D-Glucose [extracellular] + H+ [extracellular] <-> D-Glucose [cytosol] + H+ [cytosol]